Thiamine metabolism in Clostridium botulinum Bf
Subsystem of AGORA 1.03 Clostridium botulinum Bf, a genome-scale metabolic model of Clostridium botulinum Bf. It holds 9 reactions and 13 genes.

1. 4-amino-5-hydroxymethyl-2-methylpyrimidine synthetase
   5-amino-1-(5-phospho-D-ribosyl)imidazole + H2O → 4-Amino-5-hydroxymethyl-2-methylpyrimidine + glycolaldehyde + 0.5 O2 + phosphate  (cytosol)
   Genes: g.1519.peg.2220

2. hydroxymethylpyrimidine kinase (ATP), EC 2.7.1.49
   4-Amino-5-hydroxymethyl-2-methylpyrimidine + ATP → 4-Amino-2-methyl-5-phosphomethylpyrimidine + ADP + H+  (cytosol)
   Genes: 445336.4.peg.100 or 445336.4.peg.2167

3. phosphomethylpyrimidine kinase, EC 2.7.4.7
   4-Amino-2-methyl-5-phosphomethylpyrimidine + ATP → 2-Methyl-4-amino-5-hydroxymethylpyrimidine diphosphate + ADP  (cytosol)
   Genes: 445336.4.peg.100 or 445336.4.peg.2167

4. thiamine-phosphate diphosphorylase, EC 2.5.1.3
   2-Methyl-4-amino-5-hydroxymethylpyrimidine diphosphate + 4-Methyl-5-(2-phosphoethyl)-thiazole + H+ → Diphosphate + Thiamin monophosphate  (cytosol)
   Genes: 445336.4.peg.98

5. 4-amino-2-methyl-5-phosphomethylpyrimidine synthetase
   5-amino-1-(5-phospho-D-ribosyl)imidazole + H2O + NAD+ → 4-Amino-2-methyl-5-phosphomethylpyrimidine + 2 Formate + 3 H+ + NADH  (cytosol)
   Genes: 445336.4.peg.361

6. thiazole phosphate synthesis
   ATP + L-cysteine + 1-deoxy-D-xylulose 5-phosphate + L-tyrosine → 4-Hydroxy-benzyl alcohol + 4-Methyl-5-(2-phosphoethyl)-thiazole + L-alanine + AMP + CO2 + H2O + H+ + Diphosphate  (cytosol)
   Genes: g.1519.peg.1492 or g.1519.peg.2966 or g.1519.peg.202 or g.1519.peg.503

7. Thiamin Pyrophosphokinase (Ec 2.7.6.2)
   ATP + Thiamin → AMP + H+ + Thiamine diphosphate  (cytosol)
   Genes: g.1519.peg.830

8. thiaminase, EC 3.5.99.2
   H2O + Thiamin → 4-Amino-5-hydroxymethyl-2-methylpyrimidine + 4-Methyl-5-(2-hydroxyethyl)-thiazole + H+  (cytosol)
   Genes: g.1519.peg.2784

9. hydroxyethylthiazole kinase, EC 2.7.1.50
   4-Methyl-5-(2-hydroxyethyl)-thiazole + ATP → 4-Methyl-5-(2-phosphoethyl)-thiazole + ADP + H+  (cytosol)
   Genes: g.1519.peg.1847 or g.1519.peg.4003

Genes: g.1519.peg.2220, 445336.4.peg.361, g.1519.peg.1847, g.1519.peg.4003, 445336.4.peg.100, 445336.4.peg.2167, g.1519.peg.1492, g.1519.peg.2966, g.1519.peg.202, g.1519.peg.503, g.1519.peg.830, g.1519.peg.2784, 445336.4.peg.98